Fructose and mannose metabolism in Prevotella pallens ATCC 700821
Subsystem of Prevotella_pallens_ATCC_700821 (opencobra/cobratoolbox), a genome-scale metabolic model of Prevotella pallens ATCC 700821. It holds 10 reactions and 13 genes.

reaction | equation | compartment | EC | gene rule | PMID
D-Fructose 1-Phosphate D-Glyceraldehyde-3-Phosphate-Lyase | D-Fructose 1-phosphate <-> Dihydroxyacetone phosphate + D-Glyceraldehyde | cytosol | 4.1.2.13 | g.28900.CDS.1407 | -
Triokinase | ATP + D-Glyceraldehyde -> ADP + Glyceraldehyde 3-phosphate + H+ | cytosol | 2.7.1.28 | g.28900.CDS.290 | -
Mannose-1-Phosphate Guanylyltransferase (GDP) | GDP + H+ + D-Mannose 1-phosphate -> GDP-alpha-D-mannose(2-) + phosphate | cytosol | 2.7.7.22 | (g.28900.CDS.745 or g.28900.CDS.1516) or (g.28900.CDS.745 or g.28900.CDS.1516) | -
GDP-D-Mannose Dehydratase | GDP-alpha-D-mannose(2-) -> GDP-4-dehydro-6-deoxy-alpha-D-mannose(2-) + H2O | cytosol | 4.2.1.47 | g.28900.CDS.1191 | -
GDP-L-Fucose Synthase | GDP-4-dehydro-6-deoxy-alpha-D-mannose(2-) + H+ + NADPH -> GDP-L-fucose(2-) + NADP+ | cytosol | 1.1.1.271 | g.28900.CDS.1672 | -
Phosphomannomutase | D-Mannose 1-phosphate <-> D-Mannose 6-phosphate | cytosol | 5.4.2.8 | g.28900.CDS.1699 or g.28900.CDS.2516 | -
Mannose-6-Phosphate Isomerase | D-Mannose 6-phosphate <-> D-Fructose 6-phosphate | cytosol | 5.3.1.8 | g.28900.CDS.989 | -
UTP:D-Fructose-6-Phosphate 1-Phosphotransferase | D-Fructose 6-phosphate + UTP -> D-Fructose 1,6-bisphosphate + H+ + UDP | cytosol | - | g.28900.CDS.2114 or g.28900.CDS.1978 | -
xylose isomerase | D-glucose <-> D-Fructose | cytosol | 5.3.1.5 | g.28900.CDS.1580 | -
Hexokinase (D-Fructose:ATP) | ATP + D-Fructose -> ADP + D-Fructose 6-phosphate + H+ | cytosol | 2.7.1.1, 2.7.1.4 | g.28900.CDS.188 | -